A KEGG organism pathway
Organism: Endozoicomonas sp. GU-1 (Prokaryotes > Bacteria > other Gammaproteobacteria > Endozoicomonas)
The steps and any description are KEGG's general ones. This genome's genes are matched to them by orthology.
Only part of this genome's gene assignments is listed here.

Reaction sequence 1 (genes listed for only part of it)
(1) Pyruvate => (R)-2-Methylmalate. Reaction R07399.
(2) (R)-2-Methylmalate <=> 2-Methylmaleate. (R)-2-Methylmalate <=> 2-Methylmaleate + H2O (R03896, EC 4.2.1.35). Catalysed by 3-isopropylmalate/(R)-2-methylmalate dehydratase large subunit: leuC (O2T12_15995); 3-isopropylmalate/(R)-2-methylmalate dehydratase small subunit: leuD (O2T12_15990).
(3) 2-Methylmaleate <=> D-erythro-3-Methylmalate. 2-Methylmaleate + H2O <=> D-erythro-3-Methylmalate (R03898, EC 4.2.1.35). Catalysed by 3-isopropylmalate/(R)-2-methylmalate dehydratase large subunit: leuC; 3-isopropylmalate/(R)-2-methylmalate dehydratase small subunit: leuD.
(4) D-erythro-3-Methylmalate <=> 2-Oxobutanoate. 2-Oxobutanoate + CO2 + NADH + H+ <=> D-erythro-3-Methylmalate + NAD+ (R00994, EC 1.1.1.85). Catalysed by 3-isopropylmalate dehydrogenase: leuB (O2T12_15985).

Further reactions
- Pyruvate => (S)-2-Acetolactate. (S)-2-Acetolactate + CO2 <=> 2 Pyruvate (R00226, EC 2.2.1.6). Catalysed by acetolactate synthase I/II/III large subunit: O2T12_01525; acetolactate synthase I/III small subunit: ilvN (O2T12_01530); acetolactate synthase II small subunit: ilvM (O2T12_03985).
- Itaconate <=> Itaconyl-CoA. ATP + Itaconate + CoA <=> ADP + Orthophosphate + Itaconyl-CoA (R02404, EC 6.2.1.5). Catalysed by succinyl-CoA synthetase alpha subunit: sucD (O2T12_16825); succinyl-CoA synthetase beta subunit: sucC (O2T12_16830).

This pathway is C5-Branched dibasic acid metabolism - Endozoicomonas sp. GU-1.
KEGG pathway eng00660
Class: Metabolism > Carbohydrate metabolism
